# Cardiolipin Biosynthesis CL(15:1(9Z)/15:1(9Z)/18:0/22:0) (SMP0011423, PW012281)

Organism: Saccharomyces cerevisiae
Category: Metabolic

## Description
The biosynthesis of cardiolipin (CL) begins in the endoplasmic reticulum. Glycerone phosphate interacts with an NADPH resulting in the release of NADP and glycerol 3-phosphate. Glycerol 3-phosphate reacts with glycerol-3-phosphate O-acyltransferase resulting in the release of 1-acyl-sn-glycerol 3-phosphate (lysophosphatidic acid or LysoPA). The resulting compound reacts with an acyl-CoA via lysophosphatidate acyltransferase, resulting in the release of a phosphatidic acid (PA or 1,2-diacyl-sn-glycerol 3-phosphate). Phosphatidic acid is transported to the mitochondrial outer membrane. Once in, it gets transported into the mitochondrial inner membrane. The phosphatidic acid reacts with cytidine triphosphate through a phosphatidate cytidyltransferase resulting in the release of a CDP-diacylglycerol (CDP-DG). The resulting compound reacts with a glycerol 3-phosphate through a CDP-diacylglycerol-glycerol-3-phosphate 3-phosphatidyltransferase resulting in the release of cytidine monophosphate and phosphatidylglycerophosphate (PGP). PGP reacts with phosphatidylglycerophosphatase GEP4 resulting in the release of phosphatidylglycerol (PG). PG reacts with a CDP-DG through a cardiolipin synthase resulting in the release of CL and cytidine monophosphate. Cardiolipin remodelling begins with the removal of an acyl chain to form 1-monolysocardiolipin (1-MLCL) via the lipase Cld1p. This is followed by the enzyme Taz1p transferring an acyl chain from a phospholipid (e.g. phosphatidylcholine) to reform cardiolipin.

## Proteins
Glycerol-3-phosphate O-acyltransferase 2 (GPT2, P36148); Glycerol-3-phosphate O-acyltransferase 1 (SCT1, P32784); acyl-CoA:lyso-phospholipid acyltransferase (ALE1, Q08548); Probable 1-acyl-sn-glycerol-3-phosphate acyltransferase (SLC1, P33333); Lipase 4 (TGL4, P36165); Lysophosphatidic acid:oleoyl-CoA acyltransferase 1 (LOA1, Q06508); Lipase 5 (TGL5, Q12043); CDP-diacylglycerol--glycerol-3-phosphate 3-phosphatidyltransferase (PGS1, P25578); Phosphatidate cytidylyltransferase, mitochondrial (TAM41, P53230); Phosphatidylglycerophosphatase GEP4, mitochondrial (GEP4, P38812); Protein UPS1, mitochondrial (UPS1, Q05776); Mitochondrial distribution and morphology protein 34 (MDM34, P53083); Phosphatidate cytidylyltransferase (CDS1, P38221); Mitochondrial distribution and morphology protein 35 (MDM35, O60200); Maintenance of mitochondrial morphology protein 1 (MMM1, P41800); Mitochondrial distribution and morphology protein 10 (MDM10, P18409); Mitochondrial distribution and morphology protein 12 (MDM12, Q92328); Cardiolipin synthase (CMP-forming) (CRD1, Q07560); lipase Cldp1 (CENPK1137D_3078, N1P9W4); transacylase Taz1p (CENPK1137D_1833, N1NWI7)

## Metabolites
(2E)-Hexadecenoyl-CoA; 1-MLCL(0:0/16:0/16:0/16:0); 1-palmitoylglycerol 3-phosphate; 2-MLCL(16:0/16:0/16:0/0:0); CDP-DG(15:1(9Z)/15:1(9Z)); CDP-DG(18:0/22:0); CL(15:1(9Z)/15:1(9Z)/18:0/22:0); Coenzyme A; Cytidine monophosphate; Cytidine triphosphate; Glycerol 3-phosphate; Glycerone phosphate; Hydrogen Ion; NADP; NADPH; PA(15:1(9Z)/15:1(9Z)); PG(15:1(9Z)/15:1(9Z)); PGP(15:1(9Z)/15:1(9Z)); Palmityl-CoA; Phosphate; Pyrophosphate; Water

## Reactions and transport
1. Hydrogen Ion + Glycerone phosphate + NADPH => NADP + Glycerol 3-phosphate
2. (2E)-Hexadecenoyl-CoA + Glycerol 3-phosphate => Coenzyme A + 1-palmitoylglycerol 3-phosphate; catalyst: Glycerol-3-phosphate O-acyltransferase (GPT2, SCT1)
3. Palmityl-CoA + 1-palmitoylglycerol 3-phosphate => Coenzyme A + PA(15:1(9Z)/15:1(9Z)); catalyst: oleoyl-CoA: lysophosphatidate acyltransferase (LOA1, ALE1, TGL4, SLC1, TGL5)
4. Transport: PA(15:1(9Z)/15:1(9Z)) [Mitochondrial Outer Membrane] => PA(15:1(9Z)/15:1(9Z)) [Inner Membrane]; transporter: Ups1/Mdm35p heterodimer (UPS1, MDM35)
5. Transport: PA(15:1(9Z)/15:1(9Z)) [Endoplasmic Reticulum] => PA(15:1(9Z)/15:1(9Z)) [Mitochondrial Outer Membrane]; transporter: ERMES COMPLEX (MMM1, MDM12, MDM10, MDM34)
6. Cytidine triphosphate + Hydrogen Ion + PA(15:1(9Z)/15:1(9Z)) => CDP-DG(15:1(9Z)/15:1(9Z)) + Pyrophosphate; catalyst: Phosphatidate cytidylyltransferase (CDS1, TAM41); EC 2.7.7.41
7. CDP-DG(15:1(9Z)/15:1(9Z)) + Glycerol 3-phosphate => PGP(15:1(9Z)/15:1(9Z)) + Cytidine monophosphate + Hydrogen Ion; catalyst: CDP-diacylglycerol--glycerol-3-phosphate 3-phosphatidyltransferase (PGS1); EC 2.7.8.5
8. PGP(15:1(9Z)/15:1(9Z)) + Water => PG(15:1(9Z)/15:1(9Z)) + Phosphate; catalyst: Phosphatidylglycerophosphatase GEP4, mitochondrial (GEP4); EC 3.1.3.27
9. PG(15:1(9Z)/15:1(9Z)) + CDP-DG(18:0/22:0) => Cytidine monophosphate + Hydrogen Ion + CL(15:1(9Z)/15:1(9Z)/18:0/22:0); catalyst: Cardiolipin synthase (CMP-forming) (CRD1); EC 2.7.8.41
10. CL(15:1(9Z)/15:1(9Z)/18:0/22:0) => CL(15:1(9Z)/15:1(9Z)/18:0/22:0) (the change is not specified)
11. CL(15:1(9Z)/15:1(9Z)/18:0/22:0) => 1-MLCL(0:0/16:0/16:0/16:0); catalyst: lipase Cldp1 (CENPK1137D_3078)
12. 1-MLCL(0:0/16:0/16:0/16:0) => 2-MLCL(16:0/16:0/16:0/0:0)
13. 2-MLCL(16:0/16:0/16:0/0:0) => 2-MLCL(16:0/16:0/16:0/0:0) (the change is not specified)
14. 2-MLCL(16:0/16:0/16:0/0:0) => CL(15:1(9Z)/15:1(9Z)/18:0/22:0); catalyst: transacylase Taz1p (CENPK1137D_1833)